Pyrimidine metabolism in an organism or community that the file does not name
Subsystem of SRR9206474.asm1 (Gibbons-Lab/2021_microbiome_course_data), a genome-scale metabolic model of an organism or community that the file does not name. It holds 21 reactions and 8 genes.
The model file names no subsystems; reactions are grouped by the subsystem or pathway that their identifiers have in BiGG, VMH, KEGG or MetaCyc, so a group may be only a fragment of its pathway.

- DATP + Uridine → DADP + H+ + UMP in the cytosol. DATP:uridine 5'-phosphotransferase (EC 2.7.1.48), encoded by k141_479_45.
- DCMP + H2O + H+ → DUMP + Ammonium in the cytosol. DCMP deaminase (EC 3.5.4.12), encoded by k141_1614_7 or k141_483_10.
- DGTP + Uridine → DGDP + H+ + UMP in the cytosol. DGTP:uridine 5'-phosphotransferase (EC 2.7.1.48), encoded by k141_479_45.
- 5,6-dihydrouracil + H2O → N-Carbamoyl-beta-alanine + H+ in the cytosol. Dihydropyrimidinase (EC 3.5.2.2), encoded by k141_1841_30.
- N-Carbamoyl-beta-alanine + H2O + 2 H+ → Beta-Alanine + CO2 + Ammonium in the cytosol. Beta-ureidopropionase (EC 3.5.1.6), encoded by k141_1885_22.
- DTTP + Uridine → DTDP + H+ + UMP in the cytosol. DTTP:uridine 5'-phosphotransferase (EC 2.7.1.48), encoded by k141_479_45.
- Cytosine + Alpha-D-Ribose 1-phosphate ⇌ Cytidine + Phosphate in the cytosol. Pyrimidine-nucleoside phosphorylase (cytosine) (EC 2.4.2.2), no gene assigned.
- Cytidine + DATP → CMP + DADP + H+ in the cytosol. DATP:cytidine 5'-phosphotransferase (EC 2.7.1.48), encoded by k141_479_45.
- Cytidine + DCTP → CMP + DCDP + H+ in the cytosol. DCTP:cytidine 5'-phosphotransferase (EC 2.7.1.48), encoded by k141_479_45.
- Cytidine + DGTP → CMP + DGDP + H+ in the cytosol. DGTP:cytidine 5'-phosphotransferase (EC 2.7.1.48), encoded by k141_479_45.
- Cytidine + DTTP → CMP + DTDP + H+ in the cytosol. DTTP:cytidine 5'-phosphotransferase (EC 2.7.1.48), encoded by k141_479_45.
- Cytidine + DUTP ⇌ CMP + DUDP + H+ in the cytosol. DUTP:cytidine 5'-phosphotransferase (EC 2.7.1.48), encoded by k141_479_45.
- Cytidine + ITP → CMP + H+ + IDP in the cytosol. ITP:cytidine 5'-phosphotransferase (EC 2.7.1.48), encoded by k141_3344_60 or k141_479_45.
- H+ + IDP + Phosphoenolpyruvate → ITP + Pyruvate in the cytosol. Pyruvate kinase(5) (EC 2.7.1.40), encoded by k141_1749_94.
- ITP + Uridine → H+ + IDP + UMP in the cytosol. Uridine kinase (ITP:Uridine) (EC 2.7.1.48), encoded by k141_3344_60 or k141_479_45.
- Cytidine + UTP → CMP + H+ + UDP in the cytosol. UTP:cytidine 5'-phosphotransferase (EC 2.7.1.48), encoded by k141_479_45.
- CTP + Reduced FMN → DCTP + FMN C17H19N4O9P + H2O in the cytosol. RNTR3_2, encoded by k141_636_61.
- DCTP + Uridine → DCDP + H+ + UMP in the cytosol. DCTP:uridine 5'-phosphotransferase (EC 2.7.1.48), encoded by k141_479_45.
- Reduced FMN + UTP → DUTP + FMN C17H19N4O9P + H2O in the cytosol. RNTR4_2, encoded by k141_636_61.
- DUTP + Uridine → DUDP + H+ + UMP in the cytosol. DUTP:uridine 5'-phosphotransferase (EC 2.7.1.48), encoded by k141_479_45.
- Uridine + UTP → H+ + UDP + UMP in the cytosol. UTP:uridine 5'-phosphotransferase (EC 2.7.1.48), encoded by k141_479_45.